Pathway: Sphingolipid metabolism - Salmonella enterica subsp. enterica serovar Paratyphi A ATCC9150
KEGG pathway spt00600
Organism: Salmonella enterica subsp. enterica serovar Paratyphi A ATCC9150 (Prokaryotes > Bacteria > Enterobacteria > Salmonella)
The steps and any description are KEGG's general ones. This genome's genes are matched to them by orthology.
Class: Metabolism > Lipid metabolism

Reactions:
* Digalactosylceramide => Galactosylceramide. Digalactosylceramide + H2O <=> Galactosylceramide + D-Galactose (R04019, EC 3.2.1.22). Catalysed by alpha-galactosidase: melA (SPA4116).
* alpha-D-Galactosyl-(1->4)-beta-D-galactosyl-(1->4)-beta-D-glucosyl-(1<->1)-ceramide => Lactosylceramide. alpha-D-Galactosyl-(1->4)-beta-D-galactosyl-(1->4)-beta-D-glucosyl-(1<->1)-ceramide + H2O <=> D-Galactose + Lactosylceramide (R03618, EC 3.2.1.22). Catalysed by alpha-galactosidase: melA.
